Glyoxylate and dicarboxylate metabolism in Helcococcus sueciensis DSM 17243
Subsystem of 1121947.8 (emmamglass/ProbioticsAndWomensHealth), a genome-scale metabolic model of Helcococcus sueciensis DSM 17243. It holds 5 reactions and 5 genes.
The model file names no subsystems; reactions are grouped by the subsystem or pathway that their identifiers have in BiGG, VMH, KEGG or MetaCyc, so a group may be only a fragment of its pathway.
The model names genes by KEGG entries, such as nga:Ngar_c07090. These are probably homologs, not this organism's own genes.

1. Hydroxypyruvate Aldose-Ketose-Isomerase (rxn01015_c), EC 5.3.1.22
   Hydroxypyruvate <-> Tartronate semialdehyde  (cytosol)
   Genes: nga:Ngar_c07090

2. 2-Keto-4-Hydroxyglutaric Aldolase (rxn18964_c), EC 4.1.3.16, 4.1.3.42
   4-Hydroxy-2-oxoglutarate <-> Glyoxalate + Pyruvate  (cytosol)
   Genes: cpas:Clopa_0712

3. Phosphoglycolate Phosphatase, Glyoxysomal (rxn35247_c), EC 3.1.3.18
   2-Phosphoglycolate + H2O -> Glycolate + Phosphate  (cytosol)
   Genes: apr:Apre_0156

4. Nad+ Oxidoreductase (rxn33328_c), EC 1.17.1.9, 1.2.1.2
   NAD + Formate -> NADH + CO2  (cytosol)
   Genes: tos:Theos_1375

5. Aminomethyltransferase (rxn19763_c), EC 1.4.4.2, 1.8.1.4, 2.1.2.10
   NAD + Glycine + Tetrahydrofolate <-> NADH + CO2 + NH3 + 5-10-Methylenetetrahydrofolate  (cytosol)
   Genes: gha:NCTC10459_01424